# Carbon metabolism - Rickettsia tillamookensis
KEGG pathway rtl01200
Organism: Rickettsia tillamookensis (Prokaryotes > Bacteria > Alphaproteobacteria > Rickettsia)
Genes are placed on KEGG's reference pathway by orthology. The organism may not use every step.
Class: Pathway map

Carbon metabolism is the most basic aspect of life. This map presents an overall view of central carbon metabolism, where the number of carbons is shown for each compound denoted by a circle, excluding a cofactor (CoA, CoM, THF, or THMPT) that is replaced by an asterisk. The map contains carbon utilization pathways of glycolysis (map00010), pentose phosphate pathway (map00030), and citrate cycle (map00020), and six known carbon fixation pathways (map00710 and map00720) as well as some pathways of methane metabolism (map00680). The six carbon fixation pathways are: (1) reductive pentose phosphate cycle (Calvin cycle) in plants and cyanobacteria that perform oxygenic photosynthesis, (2) reductive citrate cycle in photosynthetic green sulfur bacteria and some chemolithoautotrophs, (3) 3-hydroxypropionate bi-cycle in photosynthetic green nonsulfur bacteria, two variants of 4-hydroxybutyrate pathways in Crenarchaeota called (4) hydroxypropionate-hydroxybutyrate cycle and (5) dicarboxylate-hydroxybutyrate cycle, and (6) reductive acetyl-CoA pathway in methanogenic bacteria.

[Citrate cycle (TCA cycle, Krebs cycle) (module M00009, complete in this genome)]
1) Acetyl-CoA + Oxaloacetate <=> Citrate. Citrate + CoA <=> Acetyl-CoA + H2O + Oxaloacetate (R00351, EC 2.3.3.1). Catalysed by citrate synthase: gltA (H6P87_01321).
2) Citrate => Isocitrate. Citrate <=> cis-Aconitate + H2O (R01325, EC 4.2.1.3). Catalysed by aconitate hydratase: acnA (H6P87_01252). Then: Isocitrate <=> cis-Aconitate + H2O (R01900, EC 4.2.1.3). Catalysed by aconitate hydratase: acnA. Alternatively: Citrate <=> Isocitrate (R01324, EC 4.2.1.3). Catalysed by aconitate hydratase: acnA.
3) Isocitrate => 2-Oxoglutarate. Isocitrate + NADP+ <=> Oxalosuccinate + NADPH + H+ (R01899, EC 1.1.1.42). Catalysed by isocitrate dehydrogenase: icd (H6P87_00359). Then: Oxalosuccinate <=> 2-Oxoglutarate + CO2 (R00268, EC 1.1.1.42). Catalysed by isocitrate dehydrogenase: icd. Alternatively: Isocitrate + NADP+ <=> 2-Oxoglutarate + CO2 + NADPH + H+ (R00267, EC 1.1.1.42). Catalysed by isocitrate dehydrogenase: icd.
4) 2-Oxoglutarate + Enzyme N6-(lipoyl)lysine => [Dihydrolipoyllysine-residue succinyltransferase] S-succinyldihydrolipoyllysine. 2-Oxoglutarate + Thiamin diphosphate <=> 3-Carboxy-1-hydroxypropyl-ThPP + CO2 (R00621, EC 1.2.4.2). Catalysed by 2-oxoglutarate dehydrogenase E1 component: sucA (H6P87_00240). Then: 3-Carboxy-1-hydroxypropyl-ThPP + Enzyme N6-(lipoyl)lysine <=> [Dihydrolipoyllysine-residue succinyltransferase] S-succinyldihydrolipoyllysine + Thiamin diphosphate (R03316, EC 1.2.4.2). Catalysed by 2-oxoglutarate dehydrogenase E1 component: sucA. Alternatively: 2-Oxoglutarate + Enzyme N6-(lipoyl)lysine <=> [Dihydrolipoyllysine-residue succinyltransferase] S-succinyldihydrolipoyllysine + CO2 (R01700, EC 1.2.4.2). Catalysed by 2-oxoglutarate dehydrogenase E1 component: sucA.
5) [Dihydrolipoyllysine-residue succinyltransferase] S-succinyldihydrolipoyllysine => Succinyl-CoA + Enzyme N6-(dihydrolipoyl)lysine. Succinyl-CoA + Enzyme N6-(dihydrolipoyl)lysine <=> CoA + [Dihydrolipoyllysine-residue succinyltransferase] S-succinyldihydrolipoyllysine (R02570, EC 2.3.1.61). Catalysed by 2-oxoglutarate dehydrogenase E2 component (dihydrolipoamide succinyltransferase): sucB_1 (H6P87_00239).
6) Enzyme N6-(dihydrolipoyl)lysine => Enzyme N6-(lipoyl)lysine. Enzyme N6-(dihydrolipoyl)lysine + NAD+ <=> Enzyme N6-(lipoyl)lysine + NADH + H+ (R07618, EC 1.8.1.4). Catalysed by dihydrolipoyl dehydrogenase: lpd3 (H6P87_00768), lpd (H6P87_01258).
7) Succinyl-CoA <=> Succinate. ATP + Succinate + CoA <=> ADP + Orthophosphate + Succinyl-CoA (R00405, EC 6.2.1.5). Catalysed by succinyl-CoA synthetase alpha subunit: sucD (H6P87_00617); succinyl-CoA synthetase beta subunit: sucC (H6P87_00618).
8) Succinate <=> Fumarate. Quinone + Succinate <=> Hydroquinone + Fumarate (R02164, EC 1.3.5.1). Catalysed by succinate dehydrogenase flavoprotein subunit: sdhA (H6P87_00180); succinate dehydrogenase iron-sulfur subunit: sdhB (H6P87_00066); succinate dehydrogenase cytochrome b subunit: sdhC (H6P87_00175); succinate dehydrogenase membrane anchor subunit: H6P87_00178.
9) Fumarate <=> (S)-Malate. (S)-Malate <=> Fumarate + H2O (R01082, EC 4.2.1.2). Catalysed by fumarate hydratase, class II: fumC (H6P87_01047).
10) (S)-Malate <=> Oxaloacetate. (S)-Malate + NAD+ <=> Oxaloacetate + NADH + H+ (R00342, EC 1.1.1.37). Catalysed by malate dehydrogenase: mdh (H6P87_00531).

[Phosphate acetyltransferase-acetate kinase pathway, acetyl-CoA => acetate (module M00579, complete in this genome)]
1) Acetyl-CoA <=> Acetyl phosphate. Acetyl-CoA + Orthophosphate <=> CoA + Acetyl phosphate (R00230, EC 2.3.1.8). Catalysed by phosphate acetyltransferase: pta (H6P87_00155).
2) Acetyl phosphate <=> Acetate. ATP + Acetate <=> ADP + Acetyl phosphate (R00315, EC 2.7.2.1). Catalysed by acetate kinase: ackA (H6P87_00156).

[CAM (Crassulacean acid metabolism), light (module M00169, complete in this genome)]
1) (S)-Malate <=> Pyruvate + CO2. (S)-Malate + NADP+ <=> Pyruvate + CO2 + NADPH + H+ (R00216, EC 1.1.1.40). Catalysed by malate dehydrogenase (oxaloacetate-decarboxylating)(NADP+): tme (H6P87_00526).
2) Pyruvate => Phosphoenolpyruvate. ATP + Pyruvate + Orthophosphate <=> AMP + Phosphoenolpyruvate + Diphosphate (R00206, EC 2.7.9.1). Catalysed by pyruvate, orthophosphate dikinase: ppdK (H6P87_00692).

[Further reactions]
  3-Hydroxypropionyl-CoA => Propenoyl-CoA. 3-Hydroxypropionyl-CoA <=> Propenoyl-CoA + H2O (R03045, EC 4.2.1.17). Catalysed by 3-hydroxyacyl-CoA dehydrogenase / enoyl-CoA hydratase / 3-hydroxybutyryl-CoA epimerase: fadN (H6P87_00866).
  Propanoyl-CoA => (S)-Methylmalonyl-CoA. ATP + Propanoyl-CoA + HCO3- <=> ADP + Orthophosphate + (S)-Methylmalonyl-CoA (R01859, EC 6.4.1.3). Catalysed by propionyl-CoA carboxylase alpha subunit: accA1 (H6P87_00984); propionyl-CoA carboxylase beta subunit: pccB (H6P87_00985).
  Crotonoyl-CoA <=> (S)-3-Hydroxybutanoyl-CoA. (S)-3-Hydroxybutanoyl-CoA <=> Crotonoyl-CoA + H2O (R03026, EC 4.2.1.17). Catalysed by 3-hydroxyacyl-CoA dehydrogenase / enoyl-CoA hydratase / 3-hydroxybutyryl-CoA epimerase: fadN.
  (S)-3-Hydroxybutanoyl-CoA <=> Acetoacetyl-CoA. (S)-3-Hydroxybutanoyl-CoA + NAD+ <=> Acetoacetyl-CoA + NADH + H+ (R01975, EC 1.1.1.35). Catalysed by 3-hydroxyacyl-CoA dehydrogenase / enoyl-CoA hydratase / 3-hydroxybutyryl-CoA epimerase: fadN.
  Acetoacetyl-CoA <=> Acetyl-CoA. 2 Acetyl-CoA <=> CoA + Acetoacetyl-CoA (R00238, EC 2.3.1.9). Catalysed by acetyl-CoA C-acetyltransferase: phaA (H6P87_01169).
  D-Ribose 5-phosphate <=> D-Ribulose 5-phosphate (R01056, EC 5.3.1.6). Catalysed by ribose 5-phosphate isomerase B: ywlF (H6P87_00423).
  Glycine => L-Serine. 5,10-Methylenetetrahydrofolate + Glycine + H2O <=> Tetrahydrofolate + L-Serine (R00945, EC 2.1.2.1). Catalysed by glycine hydroxymethyltransferase: glyA (H6P87_01178).
  Glycine => Ammonia. Glycine + Tetrahydrofolate + NAD+ <=> 5,10-Methylenetetrahydrofolate + Ammonia + CO2 + NADH + H+ (R01221, EC 1.4.1.27). Catalysed by dihydrolipoyl dehydrogenase: lpd3, lpd.
  10-Formyltetrahydrofolate => 5,10-Methenyltetrahydrofolate. 5,10-Methenyltetrahydrofolate + H2O <=> 10-Formyltetrahydrofolate + H+ (R01655, EC 3.5.4.9). Catalysed by methylenetetrahydrofolate dehydrogenase (NADP+) / methenyltetrahydrofolate cyclohydrolase: folD (H6P87_00656).
  5,10-Methenyltetrahydrofolate => 5,10-Methylenetetrahydrofolate. 5,10-Methylenetetrahydrofolate + NADP+ <=> 5,10-Methenyltetrahydrofolate + NADPH (R01220, EC 1.5.1.5). Catalysed by methylenetetrahydrofolate dehydrogenase (NADP+) / methenyltetrahydrofolate cyclohydrolase: folD.
  Dihydrolipoylprotein => Lipoylprotein. Dihydrolipoylprotein + NAD+ <=> Lipoylprotein + NADH + H+ (R03815, EC 1.8.1.4). Catalysed by dihydrolipoyl dehydrogenase: lpd3, lpd.
  D-Ribose 5-phosphate <=> 5-Phospho-alpha-D-ribose 1-diphosphate. ATP + D-Ribose 5-phosphate <=> AMP + 5-Phospho-alpha-D-ribose 1-diphosphate (R01049, EC 2.7.6.1). Catalysed by ribose-phosphate pyrophosphokinase: prs_2 (H6P87_00132).
  (Z)-But-2-ene-1,2,3-tricarboxylate <=> (2S,3R)-3-Hydroxybutane-1,2,3-tricarboxylate. (2S,3R)-3-Hydroxybutane-1,2,3-tricarboxylate <=> (Z)-But-2-ene-1,2,3-tricarboxylate + H2O (R04425, EC 4.2.1.99). Catalysed by aconitate hydratase A / 2-methylisocitrate dehydratase: acnA.
  Pyruvate => Acetyl-CoA. Pyruvate + CoA + NAD+ <=> Acetyl-CoA + CO2 + NADH + H+ (R00209, EC 1.2.1.104). Catalysed by pyruvate dehydrogenase E1 component subunit alpha: acoA (H6P87_00353); pyruvate dehydrogenase E1 component subunit beta: acoB (H6P87_00354); dihydrolipoyl dehydrogenase: lpd3, lpd; pyruvate dehydrogenase E2 component (dihydrolipoyllysine-residue acetyltransferase): sucB_2 (H6P87_00717).
  2-Oxoglutarate => Succinyl-CoA. 2-Oxoglutarate + CoA + NAD+ <=> Succinyl-CoA + CO2 + NADH + H+ (R08549, EC 1.2.1.105). Catalysed by 2-oxoglutarate dehydrogenase E1 component: sucA; dihydrolipoyl dehydrogenase: lpd3, lpd; 2-oxoglutarate dehydrogenase E2 component (dihydrolipoamide succinyltransferase): sucB_1.
  L-Serine => Ammonia + Pyruvate. L-Serine <=> Pyruvate + Ammonia (R00220, EC 4.3.1.19). Catalysed by threonine dehydratase: thadh (H6P87_00644).

[Modules complete in this genome]
  Citrate cycle, first carbon oxidation, oxaloacetate => 2-oxoglutarate (M00010)
  Citrate cycle, second carbon oxidation, 2-oxoglutarate => oxaloacetate (M00011)
  PRPP biosynthesis, ribose-5P => PRPP (M00005)
  Citrate cycle (TCA cycle, Krebs cycle) (M00009)
  Phosphate acetyltransferase-acetate kinase pathway, acetyl-CoA => acetate (M00579)
  Pyruvate oxidation, pyruvate => acetyl-CoA (M00307)
  CAM (Crassulacean acid metabolism), light (M00169)
